One subsystem of Leptolyngbya_sp.O-77 (paromita98/RECONSTRUCTION-OF-GENOME-SCALE-METABOLIC-MODEL), a genome-scale metabolic model of an organism or community that the file does not name: 4 reactions and 1 gene.

1. CDP-choline:1,2-diacyl-sn-glycerol cholinephosphotransferase, EC 2.7.8.2, 2.7.8.16
   CDPcholine + 1,2-Diacyl-sn-glycerol => H+ + CMP + Lecithin  (cytosol)
   Genes: NZ_AP017367_1_2011380_2010484

2. CDP-choline:1-alkyl-2-acetylglycerol cholinephosphotransferase, EC 2.7.8.2, 2.7.8.16
   CDPcholine + 1-Alkyl-2-acetyl-sn-glycerol <=> H+ + CMP + 2-Acetyl-1-alkyl-sn-glycero-3-phosphocholine  (cytosol)
   Genes: NZ_AP017367_1_2011380_2010484

3. CMP-N-trimethyl-2-aminoethylphosphonate:1,2-diacylglycerol cholinephosphotransferase, EC 2.7.8.2, 2.7.8.16
   1,2-Diacyl-sn-glycerol + CMP-2-trimethylaminoethylphosphonate <=> H+ + CMP + Diacylglyceryl-2-trimethylaminoethylphosphonate  (cytosol)
   Genes: NZ_AP017367_1_2011380_2010484

4. rxn07266, EC 2.7.8.2, 2.7.8.16
   CDPcholine + 1-Alkyl-2-acylglycerol <=> H+ + CMP + 1-Radyl-2-acyl-sn-glycero-3-phosphocholine  (cytosol)
   Genes: NZ_AP017367_1_2011380_2010484

Subsystem: phosphatidylcholine biosynthesis II